1-acyl-sn-glycerol-3-phosphate acyltransferase epsilon (gene AGPAT5, UniProt Q9NUQ2, HMDBP03003, locus 8p23.1); also called 1-AGP acyltransferase 5, 1-AGPAT 5, 1-acylglycerol-3-phosphate O-acyltransferase 5, LPAAT-epsilon, Lysophosphatidic acid acyltransferase epsilon (part 48 of 90)

Organism: Homo sapiens

Pathways:
Cardiolipin Biosynthesis CL(i-12:0/i-19:0/a-21:0/i-18:0) (SMP53408); Cardiolipin Biosynthesis CL(i-12:0/i-19:0/a-21:0/i-19:0) (SMP53409); Cardiolipin Biosynthesis CL(i-12:0/i-19:0/a-21:0/i-20:0) (SMP53410); Cardiolipin Biosynthesis CL(i-12:0/i-19:0/a-21:0/i-21:0) (SMP53411); Cardiolipin Biosynthesis CL(i-12:0/i-19:0/a-21:0/i-22:0) (SMP53412); Cardiolipin Biosynthesis CL(i-12:0/i-19:0/a-21:0/i-24:0) (SMP53413); Cardiolipin Biosynthesis CL(i-12:0/i-19:0/a-25:0/18:2(9Z,11Z)) (SMP53414); Cardiolipin Biosynthesis CL(i-12:0/i-19:0/a-25:0/a-13:0) (SMP53415); Cardiolipin Biosynthesis CL(i-12:0/i-19:0/a-25:0/a-15:0) (SMP53416); Cardiolipin Biosynthesis CL(i-12:0/i-19:0/a-25:0/a-17:0) (SMP53417); Cardiolipin Biosynthesis CL(i-12:0/i-19:0/a-25:0/a-21:0) (SMP53418); Cardiolipin Biosynthesis CL(i-12:0/i-19:0/a-25:0/a-25:0) (SMP53419); Cardiolipin Biosynthesis CL(i-12:0/i-19:0/a-25:0/i-12:0) (SMP53420); Cardiolipin Biosynthesis CL(i-12:0/i-19:0/a-25:0/i-13:0) (SMP53421); Cardiolipin Biosynthesis CL(i-12:0/i-19:0/a-25:0/i-14:0) (SMP53422); Cardiolipin Biosynthesis CL(i-12:0/i-19:0/a-25:0/i-15:0) (SMP53423); Cardiolipin Biosynthesis CL(i-12:0/i-19:0/a-25:0/i-16:0) (SMP53424); Cardiolipin Biosynthesis CL(i-12:0/i-19:0/a-25:0/i-17:0) (SMP53425); Cardiolipin Biosynthesis CL(i-12:0/i-19:0/a-25:0/i-18:0) (SMP53426); Cardiolipin Biosynthesis CL(i-12:0/i-19:0/a-25:0/i-19:0) (SMP53427); Cardiolipin Biosynthesis CL(i-12:0/i-19:0/a-25:0/i-20:0) (SMP53428); Cardiolipin Biosynthesis CL(i-12:0/i-19:0/a-25:0/i-21:0) (SMP53429); Cardiolipin Biosynthesis CL(i-12:0/i-19:0/a-25:0/i-22:0) (SMP53430); Cardiolipin Biosynthesis CL(i-12:0/i-19:0/a-25:0/i-24:0) (SMP53431); Cardiolipin Biosynthesis CL(i-12:0/i-19:0/i-12:0/18:2(9Z,11Z)) (SMP53432); Cardiolipin Biosynthesis CL(i-12:0/i-19:0/i-12:0/a-13:0) (SMP53433); Cardiolipin Biosynthesis CL(i-12:0/i-19:0/i-12:0/a-15:0) (SMP53434); Cardiolipin Biosynthesis CL(i-12:0/i-19:0/i-12:0/a-17:0) (SMP53435); Cardiolipin Biosynthesis CL(i-12:0/i-19:0/i-12:0/a-21:0) (SMP53436); Cardiolipin Biosynthesis CL(i-12:0/i-19:0/i-12:0/a-25:0) (SMP53437); Cardiolipin Biosynthesis CL(i-12:0/i-19:0/i-12:0/i-12:0) (SMP53438); Cardiolipin Biosynthesis CL(i-12:0/i-19:0/i-12:0/i-13:0) (SMP53439); Cardiolipin Biosynthesis CL(i-12:0/i-19:0/i-12:0/i-14:0) (SMP53440); Cardiolipin Biosynthesis CL(i-12:0/i-19:0/i-12:0/i-15:0) (SMP53441); Cardiolipin Biosynthesis CL(i-12:0/i-19:0/i-12:0/i-16:0) (SMP53442); Cardiolipin Biosynthesis CL(i-12:0/i-19:0/i-12:0/i-17:0) (SMP53443); Cardiolipin Biosynthesis CL(i-12:0/i-19:0/i-12:0/i-18:0) (SMP53444); Cardiolipin Biosynthesis CL(i-12:0/i-19:0/i-12:0/i-19:0) (SMP53445); Cardiolipin Biosynthesis CL(i-12:0/i-19:0/i-12:0/i-20:0) (SMP53446); Cardiolipin Biosynthesis CL(i-12:0/i-19:0/i-12:0/i-21:0) (SMP53447); Cardiolipin Biosynthesis CL(i-12:0/i-19:0/i-12:0/i-22:0) (SMP53448); Cardiolipin Biosynthesis CL(i-12:0/i-19:0/i-12:0/i-24:0) (SMP53449); Cardiolipin Biosynthesis CL(i-12:0/i-19:0/i-13:0/18:2(9Z,11Z)) (SMP53450); Cardiolipin Biosynthesis CL(i-12:0/i-19:0/i-13:0/a-13:0) (SMP53451); Cardiolipin Biosynthesis CL(i-12:0/i-19:0/i-13:0/a-15:0) (SMP53452); Cardiolipin Biosynthesis CL(i-12:0/i-19:0/i-13:0/a-17:0) (SMP53453); Cardiolipin Biosynthesis CL(i-12:0/i-19:0/i-13:0/a-21:0) (SMP53454); Cardiolipin Biosynthesis CL(i-12:0/i-19:0/i-13:0/a-25:0) (SMP53455); Cardiolipin Biosynthesis CL(i-12:0/i-19:0/i-13:0/i-12:0) (SMP53456); Cardiolipin Biosynthesis CL(i-12:0/i-19:0/i-13:0/i-13:0) (SMP53457); Cardiolipin Biosynthesis CL(i-12:0/i-19:0/i-13:0/i-14:0) (SMP53458); Cardiolipin Biosynthesis CL(i-12:0/i-19:0/i-13:0/i-15:0) (SMP53459); Cardiolipin Biosynthesis CL(i-12:0/i-19:0/i-13:0/i-16:0) (SMP53460); Cardiolipin Biosynthesis CL(i-12:0/i-19:0/i-13:0/i-17:0) (SMP53461); Cardiolipin Biosynthesis CL(i-12:0/i-19:0/i-13:0/i-18:0) (SMP53462); Cardiolipin Biosynthesis CL(i-12:0/i-19:0/i-13:0/i-19:0) (SMP53463); Cardiolipin Biosynthesis CL(i-12:0/i-19:0/i-13:0/i-20:0) (SMP53464); Cardiolipin Biosynthesis CL(i-12:0/i-19:0/i-13:0/i-21:0) (SMP53465); Cardiolipin Biosynthesis CL(i-12:0/i-19:0/i-13:0/i-22:0) (SMP53466); Cardiolipin Biosynthesis CL(i-12:0/i-19:0/i-13:0/i-24:0) (SMP53467); Cardiolipin Biosynthesis CL(i-12:0/i-19:0/i-14:0/18:2(9Z,11Z)) (SMP53468); Cardiolipin Biosynthesis CL(i-12:0/i-19:0/i-14:0/a-13:0) (SMP53469); Cardiolipin Biosynthesis CL(i-12:0/i-19:0/i-14:0/a-15:0) (SMP53470); Cardiolipin Biosynthesis CL(i-12:0/i-19:0/i-14:0/a-17:0) (SMP53471); Cardiolipin Biosynthesis CL(i-12:0/i-19:0/i-14:0/a-21:0) (SMP53472); Cardiolipin Biosynthesis CL(i-12:0/i-19:0/i-14:0/a-25:0) (SMP53473); Cardiolipin Biosynthesis CL(i-12:0/i-19:0/i-14:0/i-12:0) (SMP53474); Cardiolipin Biosynthesis CL(i-12:0/i-19:0/i-14:0/i-13:0) (SMP53475); Cardiolipin Biosynthesis CL(i-12:0/i-19:0/i-14:0/i-14:0) (SMP53476); Cardiolipin Biosynthesis CL(i-12:0/i-19:0/i-14:0/i-15:0) (SMP53477); Cardiolipin Biosynthesis CL(i-12:0/i-19:0/i-14:0/i-16:0) (SMP53478); Cardiolipin Biosynthesis CL(i-12:0/i-19:0/i-14:0/i-17:0) (SMP53479); Cardiolipin Biosynthesis CL(i-12:0/i-19:0/i-14:0/i-18:0) (SMP53480); Cardiolipin Biosynthesis CL(i-12:0/i-19:0/i-14:0/i-19:0) (SMP53481); Cardiolipin Biosynthesis CL(i-12:0/i-19:0/i-14:0/i-20:0) (SMP53482); Cardiolipin Biosynthesis CL(i-12:0/i-19:0/i-14:0/i-21:0) (SMP53483); Cardiolipin Biosynthesis CL(i-12:0/i-19:0/i-14:0/i-22:0) (SMP53484); Cardiolipin Biosynthesis CL(i-12:0/i-19:0/i-14:0/i-24:0) (SMP53485); Cardiolipin Biosynthesis CL(i-12:0/i-19:0/i-15:0/18:2(9Z,11Z)) (SMP53486); Cardiolipin Biosynthesis CL(i-12:0/i-19:0/i-15:0/a-13:0) (SMP53487); Cardiolipin Biosynthesis CL(i-12:0/i-19:0/i-15:0/a-15:0) (SMP53488); Cardiolipin Biosynthesis CL(i-12:0/i-19:0/i-15:0/a-17:0) (SMP53489); Cardiolipin Biosynthesis CL(i-12:0/i-19:0/i-15:0/a-21:0) (SMP53490); Cardiolipin Biosynthesis CL(i-12:0/i-19:0/i-15:0/a-25:0) (SMP53491); Cardiolipin Biosynthesis CL(i-12:0/i-19:0/i-15:0/i-12:0) (SMP53492); Cardiolipin Biosynthesis CL(i-12:0/i-19:0/i-15:0/i-13:0) (SMP53493); Cardiolipin Biosynthesis CL(i-12:0/i-19:0/i-15:0/i-14:0) (SMP53494); Cardiolipin Biosynthesis CL(i-12:0/i-19:0/i-15:0/i-15:0) (SMP53495); Cardiolipin Biosynthesis CL(i-12:0/i-19:0/i-15:0/i-16:0) (SMP53496); Cardiolipin Biosynthesis CL(i-12:0/i-19:0/i-15:0/i-17:0) (SMP53497); Cardiolipin Biosynthesis CL(i-12:0/i-19:0/i-15:0/i-18:0) (SMP53498); Cardiolipin Biosynthesis CL(i-12:0/i-19:0/i-15:0/i-19:0) (SMP53499); Cardiolipin Biosynthesis CL(i-12:0/i-19:0/i-15:0/i-20:0) (SMP53500); Cardiolipin Biosynthesis CL(i-12:0/i-19:0/i-15:0/i-21:0) (SMP53501); Cardiolipin Biosynthesis CL(i-12:0/i-19:0/i-15:0/i-22:0) (SMP53502); Cardiolipin Biosynthesis CL(i-12:0/i-19:0/i-15:0/i-24:0) (SMP53503); Cardiolipin Biosynthesis CL(i-12:0/i-19:0/i-16:0/18:2(9Z,11Z)) (SMP53504); Cardiolipin Biosynthesis CL(i-12:0/i-19:0/i-16:0/a-13:0) (SMP53505); Cardiolipin Biosynthesis CL(i-12:0/i-19:0/i-16:0/a-15:0) (SMP53506); Cardiolipin Biosynthesis CL(i-12:0/i-19:0/i-16:0/a-17:0) (SMP53507); Cardiolipin Biosynthesis CL(i-12:0/i-19:0/i-16:0/a-21:0) (SMP53508); Cardiolipin Biosynthesis CL(i-12:0/i-19:0/i-16:0/a-25:0) (SMP53509); Cardiolipin Biosynthesis CL(i-12:0/i-19:0/i-16:0/i-12:0) (SMP53510); Cardiolipin Biosynthesis CL(i-12:0/i-19:0/i-16:0/i-13:0) (SMP53511); Cardiolipin Biosynthesis CL(i-12:0/i-19:0/i-16:0/i-14:0) (SMP53512); Cardiolipin Biosynthesis CL(i-12:0/i-19:0/i-16:0/i-15:0) (SMP53513); Cardiolipin Biosynthesis CL(i-12:0/i-19:0/i-16:0/i-16:0) (SMP53514); Cardiolipin Biosynthesis CL(i-12:0/i-19:0/i-16:0/i-17:0) (SMP53515); Cardiolipin Biosynthesis CL(i-12:0/i-19:0/i-16:0/i-18:0) (SMP53516); Cardiolipin Biosynthesis CL(i-12:0/i-19:0/i-16:0/i-19:0) (SMP53517); Cardiolipin Biosynthesis CL(i-12:0/i-19:0/i-16:0/i-20:0) (SMP53518); Cardiolipin Biosynthesis CL(i-12:0/i-19:0/i-16:0/i-21:0) (SMP53519); Cardiolipin Biosynthesis CL(i-12:0/i-19:0/i-16:0/i-22:0) (SMP53520); Cardiolipin Biosynthesis CL(i-12:0/i-19:0/i-16:0/i-24:0) (SMP53521); Cardiolipin Biosynthesis CL(i-12:0/i-19:0/i-17:0/18:2(9Z,11Z)) (SMP53522); Cardiolipin Biosynthesis CL(i-12:0/i-19:0/i-17:0/a-13:0) (SMP53523); Cardiolipin Biosynthesis CL(i-12:0/i-19:0/i-17:0/a-15:0) (SMP53524); Cardiolipin Biosynthesis CL(i-12:0/i-19:0/i-17:0/a-17:0) (SMP53525); Cardiolipin Biosynthesis CL(i-12:0/i-19:0/i-17:0/a-21:0) (SMP53526); Cardiolipin Biosynthesis CL(i-12:0/i-19:0/i-17:0/a-25:0) (SMP53527); Cardiolipin Biosynthesis CL(i-12:0/i-19:0/i-17:0/i-12:0) (SMP53528); Cardiolipin Biosynthesis CL(i-12:0/i-19:0/i-17:0/i-13:0) (SMP53529); Cardiolipin Biosynthesis CL(i-12:0/i-19:0/i-17:0/i-14:0) (SMP53530); Cardiolipin Biosynthesis CL(i-12:0/i-19:0/i-17:0/i-15:0) (SMP53531); Cardiolipin Biosynthesis CL(i-12:0/i-19:0/i-17:0/i-16:0) (SMP53532); Cardiolipin Biosynthesis CL(i-12:0/i-19:0/i-17:0/i-17:0) (SMP53533); Cardiolipin Biosynthesis CL(i-12:0/i-19:0/i-17:0/i-18:0) (SMP53534); Cardiolipin Biosynthesis CL(i-12:0/i-19:0/i-17:0/i-19:0) (SMP53535); Cardiolipin Biosynthesis CL(i-12:0/i-19:0/i-17:0/i-20:0) (SMP53536); Cardiolipin Biosynthesis CL(i-12:0/i-19:0/i-17:0/i-21:0) (SMP53537); Cardiolipin Biosynthesis CL(i-12:0/i-19:0/i-17:0/i-22:0) (SMP53538); Cardiolipin Biosynthesis CL(i-12:0/i-19:0/i-17:0/i-24:0) (SMP53539); Cardiolipin Biosynthesis CL(i-12:0/i-19:0/i-18:0/18:2(9Z,11Z)) (SMP53540); Cardiolipin Biosynthesis CL(i-12:0/i-19:0/i-18:0/a-13:0) (SMP53541); Cardiolipin Biosynthesis CL(i-12:0/i-19:0/i-18:0/a-15:0) (SMP53542); Cardiolipin Biosynthesis CL(i-12:0/i-19:0/i-18:0/a-17:0) (SMP53543); Cardiolipin Biosynthesis CL(i-12:0/i-19:0/i-18:0/a-21:0) (SMP53544); Cardiolipin Biosynthesis CL(i-12:0/i-19:0/i-18:0/a-25:0) (SMP53545); Cardiolipin Biosynthesis CL(i-12:0/i-19:0/i-18:0/i-12:0) (SMP53546); Cardiolipin Biosynthesis CL(i-12:0/i-19:0/i-18:0/i-13:0) (SMP53547); Cardiolipin Biosynthesis CL(i-12:0/i-19:0/i-18:0/i-14:0) (SMP53548); Cardiolipin Biosynthesis CL(i-12:0/i-19:0/i-18:0/i-15:0) (SMP53549); Cardiolipin Biosynthesis CL(i-12:0/i-19:0/i-18:0/i-16:0) (SMP53550); Cardiolipin Biosynthesis CL(i-12:0/i-19:0/i-18:0/i-17:0) (SMP53551); Cardiolipin Biosynthesis CL(i-12:0/i-19:0/i-18:0/i-18:0) (SMP53552); Cardiolipin Biosynthesis CL(i-12:0/i-19:0/i-18:0/i-19:0) (SMP53553); Cardiolipin Biosynthesis CL(i-12:0/i-19:0/i-18:0/i-20:0) (SMP53554); Cardiolipin Biosynthesis CL(i-12:0/i-19:0/i-18:0/i-21:0) (SMP53555); Cardiolipin Biosynthesis CL(i-12:0/i-19:0/i-18:0/i-22:0) (SMP53556); Cardiolipin Biosynthesis CL(i-12:0/i-19:0/i-18:0/i-24:0) (SMP53557); Cardiolipin Biosynthesis CL(i-12:0/i-19:0/i-19:0/18:2(9Z,11Z)) (SMP53558); Cardiolipin Biosynthesis CL(i-12:0/i-19:0/i-19:0/a-13:0) (SMP53559); Cardiolipin Biosynthesis CL(i-12:0/i-19:0/i-19:0/a-15:0) (SMP53560); Cardiolipin Biosynthesis CL(i-12:0/i-19:0/i-19:0/a-17:0) (SMP53561); Cardiolipin Biosynthesis CL(i-12:0/i-19:0/i-19:0/a-21:0) (SMP53562); Cardiolipin Biosynthesis CL(i-12:0/i-19:0/i-19:0/a-25:0) (SMP53563); Cardiolipin Biosynthesis CL(i-12:0/i-19:0/i-19:0/i-12:0) (SMP53564); Cardiolipin Biosynthesis CL(i-12:0/i-19:0/i-19:0/i-13:0) (SMP53565); Cardiolipin Biosynthesis CL(i-12:0/i-19:0/i-19:0/i-14:0) (SMP53566); Cardiolipin Biosynthesis CL(i-12:0/i-19:0/i-19:0/i-15:0) (SMP53567); Cardiolipin Biosynthesis CL(i-12:0/i-19:0/i-19:0/i-16:0) (SMP53568); Cardiolipin Biosynthesis CL(i-12:0/i-19:0/i-19:0/i-17:0) (SMP53569); Cardiolipin Biosynthesis CL(i-12:0/i-19:0/i-19:0/i-18:0) (SMP53570); Cardiolipin Biosynthesis CL(i-12:0/i-19:0/i-19:0/i-19:0) (SMP53571); Cardiolipin Biosynthesis CL(i-12:0/i-19:0/i-19:0/i-20:0) (SMP53572); Cardiolipin Biosynthesis CL(i-12:0/i-19:0/i-19:0/i-21:0) (SMP53573); Cardiolipin Biosynthesis CL(i-12:0/i-19:0/i-19:0/i-22:0) (SMP53574); Cardiolipin Biosynthesis CL(i-12:0/i-19:0/i-19:0/i-24:0) (SMP53575); Cardiolipin Biosynthesis CL(i-12:0/i-19:0/i-20:0/18:2(9Z,11Z)) (SMP53576); Cardiolipin Biosynthesis CL(i-12:0/i-19:0/i-20:0/a-13:0) (SMP53577); Cardiolipin Biosynthesis CL(i-12:0/i-19:0/i-20:0/a-15:0) (SMP53578); Cardiolipin Biosynthesis CL(i-12:0/i-19:0/i-20:0/a-17:0) (SMP53579); Cardiolipin Biosynthesis CL(i-12:0/i-19:0/i-20:0/a-21:0) (SMP53580); Cardiolipin Biosynthesis CL(i-12:0/i-19:0/i-20:0/a-25:0) (SMP53581); Cardiolipin Biosynthesis CL(i-12:0/i-19:0/i-20:0/i-12:0) (SMP53582); Cardiolipin Biosynthesis CL(i-12:0/i-19:0/i-20:0/i-13:0) (SMP53583); Cardiolipin Biosynthesis CL(i-12:0/i-19:0/i-20:0/i-14:0) (SMP53584); Cardiolipin Biosynthesis CL(i-12:0/i-19:0/i-20:0/i-15:0) (SMP53585); Cardiolipin Biosynthesis CL(i-12:0/i-19:0/i-20:0/i-16:0) (SMP53586); Cardiolipin Biosynthesis CL(i-12:0/i-19:0/i-20:0/i-17:0) (SMP53587); Cardiolipin Biosynthesis CL(i-12:0/i-19:0/i-20:0/i-18:0) (SMP53588); Cardiolipin Biosynthesis CL(i-12:0/i-19:0/i-20:0/i-19:0) (SMP53589); Cardiolipin Biosynthesis CL(i-12:0/i-19:0/i-20:0/i-20:0) (SMP53590); Cardiolipin Biosynthesis CL(i-12:0/i-19:0/i-20:0/i-21:0) (SMP53591); Cardiolipin Biosynthesis CL(i-12:0/i-19:0/i-20:0/i-22:0) (SMP53592); Cardiolipin Biosynthesis CL(i-12:0/i-19:0/i-20:0/i-24:0) (SMP53593); Cardiolipin Biosynthesis CL(i-12:0/i-19:0/i-21:0/18:2(9Z,11Z)) (SMP53594); Cardiolipin Biosynthesis CL(i-12:0/i-19:0/i-21:0/a-13:0) (SMP53595); Cardiolipin Biosynthesis CL(i-12:0/i-19:0/i-21:0/a-15:0) (SMP53596); Cardiolipin Biosynthesis CL(i-12:0/i-19:0/i-21:0/a-17:0) (SMP53597); Cardiolipin Biosynthesis CL(i-12:0/i-19:0/i-21:0/a-21:0) (SMP53598); Cardiolipin Biosynthesis CL(i-12:0/i-19:0/i-21:0/a-25:0) (SMP53599); Cardiolipin Biosynthesis CL(i-12:0/i-19:0/i-21:0/i-13:0) (SMP53600); Cardiolipin Biosynthesis CL(i-12:0/i-19:0/i-21:0/i-14:0) (SMP53601); Cardiolipin Biosynthesis CL(i-12:0/i-19:0/i-21:0/i-15:0) (SMP53602); Cardiolipin Biosynthesis CL(i-12:0/i-19:0/i-21:0/i-16:0) (SMP53603); Cardiolipin Biosynthesis CL(i-12:0/i-19:0/i-21:0/i-17:0) (SMP53604); Cardiolipin Biosynthesis CL(i-12:0/i-19:0/i-21:0/i-18:0) (SMP53605); Cardiolipin Biosynthesis CL(i-12:0/i-19:0/i-21:0/i-19:0) (SMP53606); Cardiolipin Biosynthesis CL(i-12:0/i-19:0/i-21:0/i-20:0) (SMP53607); Cardiolipin Biosynthesis CL(i-12:0/i-19:0/i-21:0/i-21:0) (SMP53608); Cardiolipin Biosynthesis CL(i-12:0/i-19:0/i-21:0/i-22:0) (SMP53609); Cardiolipin Biosynthesis CL(i-12:0/i-19:0/i-21:0/i-24:0) (SMP53610); Cardiolipin Biosynthesis CL(i-12:0/i-19:0/i-22:0/18:2(9Z,11Z)) (SMP53611); Cardiolipin Biosynthesis CL(i-12:0/i-19:0/i-22:0/a-13:0) (SMP53612); Cardiolipin Biosynthesis CL(i-12:0/i-19:0/i-22:0/a-15:0) (SMP53613); Cardiolipin Biosynthesis CL(i-12:0/i-19:0/i-22:0/a-17:0) (SMP53614); Cardiolipin Biosynthesis CL(i-12:0/i-19:0/i-22:0/a-21:0) (SMP53615); Cardiolipin Biosynthesis CL(i-12:0/i-19:0/i-22:0/a-25:0) (SMP53616); Cardiolipin Biosynthesis CL(i-12:0/i-19:0/i-22:0/i-12:0) (SMP53617); Cardiolipin Biosynthesis CL(i-12:0/i-19:0/i-22:0/i-13:0) (SMP53618); Cardiolipin Biosynthesis CL(i-12:0/i-19:0/i-22:0/i-14:0) (SMP53619); Cardiolipin Biosynthesis CL(i-12:0/i-19:0/i-22:0/i-15:0) (SMP53620); Cardiolipin Biosynthesis CL(i-12:0/i-19:0/i-22:0/i-16:0) (SMP53621); Cardiolipin Biosynthesis CL(i-12:0/i-19:0/i-22:0/i-17:0) (SMP53622); Cardiolipin Biosynthesis CL(i-12:0/i-19:0/i-22:0/i-18:0) (SMP53623); Cardiolipin Biosynthesis CL(i-12:0/i-19:0/i-22:0/i-19:0) (SMP53624); Cardiolipin Biosynthesis CL(i-12:0/i-19:0/i-22:0/i-20:0) (SMP53625); Cardiolipin Biosynthesis CL(i-12:0/i-19:0/i-22:0/i-21:0) (SMP53626); Cardiolipin Biosynthesis CL(i-12:0/i-19:0/i-22:0/i-22:0) (SMP53627); Cardiolipin Biosynthesis CL(i-12:0/i-19:0/i-22:0/i-24:0) (SMP53628); Cardiolipin Biosynthesis CL(i-12:0/i-19:0/i-24:0/18:2(9Z,11Z)) (SMP53629); Cardiolipin Biosynthesis CL(i-12:0/i-19:0/i-24:0/a-13:0) (SMP53630); Cardiolipin Biosynthesis CL(i-12:0/i-19:0/i-24:0/a-15:0) (SMP53631); Cardiolipin Biosynthesis CL(i-12:0/i-19:0/i-24:0/a-17:0) (SMP53632); Cardiolipin Biosynthesis CL(i-12:0/i-19:0/i-24:0/a-21:0) (SMP53633); Cardiolipin Biosynthesis CL(i-12:0/i-19:0/i-24:0/a-25:0) (SMP53634); Cardiolipin Biosynthesis CL(i-12:0/i-19:0/i-24:0/i-12:0) (SMP53635); Cardiolipin Biosynthesis CL(i-12:0/i-19:0/i-24:0/i-13:0) (SMP53636); Cardiolipin Biosynthesis CL(i-12:0/i-19:0/i-24:0/i-14:0) (SMP53637); Cardiolipin Biosynthesis CL(i-12:0/i-19:0/i-24:0/i-15:0) (SMP53638); Cardiolipin Biosynthesis CL(i-12:0/i-19:0/i-24:0/i-16:0) (SMP53639); Cardiolipin Biosynthesis CL(i-12:0/i-19:0/i-24:0/i-17:0) (SMP53640); Cardiolipin Biosynthesis CL(i-12:0/i-19:0/i-24:0/i-18:0) (SMP53641); Cardiolipin Biosynthesis CL(i-12:0/i-19:0/i-24:0/i-19:0) (SMP53642); Cardiolipin Biosynthesis CL(i-12:0/i-19:0/i-24:0/i-20:0) (SMP53643); Cardiolipin Biosynthesis CL(i-12:0/i-19:0/i-24:0/i-21:0) (SMP53644); Cardiolipin Biosynthesis CL(i-12:0/i-19:0/i-24:0/i-22:0) (SMP53645); Cardiolipin Biosynthesis CL(i-12:0/i-19:0/i-24:0/i-24:0) (SMP53646); Cardiolipin Biosynthesis CL(i-12:0/i-20:0/18:2(9Z,11Z)/18:2(9Z,11Z)) (SMP53647); Cardiolipin Biosynthesis CL(i-12:0/i-20:0/18:2(9Z,11Z)/a-13:0) (SMP53648); Cardiolipin Biosynthesis CL(i-12:0/i-20:0/18:2(9Z,11Z)/a-15:0) (SMP53649); Cardiolipin Biosynthesis CL(i-12:0/i-20:0/18:2(9Z,11Z)/a-17:0) (SMP53650); Cardiolipin Biosynthesis CL(i-12:0/i-20:0/18:2(9Z,11Z)/a-21:0) (SMP53651); Cardiolipin Biosynthesis CL(i-12:0/i-20:0/18:2(9Z,11Z)/a-25:0) (SMP53652); Cardiolipin Biosynthesis CL(i-12:0/i-20:0/18:2(9Z,11Z)/i-12:0) (SMP53653); Cardiolipin Biosynthesis CL(i-12:0/i-20:0/18:2(9Z,11Z)/i-13:0) (SMP53654); Cardiolipin Biosynthesis CL(i-12:0/i-20:0/18:2(9Z,11Z)/i-14:0) (SMP53655); Cardiolipin Biosynthesis CL(i-12:0/i-20:0/18:2(9Z,11Z)/i-15:0) (SMP53656); Cardiolipin Biosynthesis CL(i-12:0/i-20:0/18:2(9Z,11Z)/i-16:0) (SMP53657); Cardiolipin Biosynthesis CL(i-12:0/i-20:0/18:2(9Z,11Z)/i-17:0) (SMP53658); Cardiolipin Biosynthesis CL(i-12:0/i-20:0/18:2(9Z,11Z)/i-18:0) (SMP53659); Cardiolipin Biosynthesis CL(i-12:0/i-20:0/18:2(9Z,11Z)/i-19:0) (SMP53660); Cardiolipin Biosynthesis CL(i-12:0/i-20:0/18:2(9Z,11Z)/i-20:0) (SMP53661); Cardiolipin Biosynthesis CL(i-12:0/i-20:0/18:2(9Z,11Z)/i-21:0) (SMP53662); Cardiolipin Biosynthesis CL(i-12:0/i-20:0/18:2(9Z,11Z)/i-22:0) (SMP53663); Cardiolipin Biosynthesis CL(i-12:0/i-20:0/18:2(9Z,11Z)/i-24:0) (SMP53664); Cardiolipin Biosynthesis CL(i-12:0/i-20:0/a-13:0/18:2(9Z,11Z)) (SMP53665); Cardiolipin Biosynthesis CL(i-12:0/i-20:0/a-13:0/a-13:0) (SMP53666); Cardiolipin Biosynthesis CL(i-12:0/i-20:0/a-13:0/a-15:0) (SMP53667); Cardiolipin Biosynthesis CL(i-12:0/i-20:0/a-13:0/a-17:0) (SMP53668); Cardiolipin Biosynthesis CL(i-12:0/i-20:0/a-13:0/a-21:0) (SMP53669); Cardiolipin Biosynthesis CL(i-12:0/i-20:0/a-13:0/a-25:0) (SMP53670); Cardiolipin Biosynthesis CL(i-12:0/i-20:0/a-13:0/i-12:0) (SMP53671); Cardiolipin Biosynthesis CL(i-12:0/i-20:0/a-13:0/i-13:0) (SMP53672); Cardiolipin Biosynthesis CL(i-12:0/i-20:0/a-13:0/i-14:0) (SMP53673); Cardiolipin Biosynthesis CL(i-12:0/i-20:0/a-13:0/i-15:0) (SMP53674); Cardiolipin Biosynthesis CL(i-12:0/i-20:0/a-13:0/i-16:0) (SMP53675); Cardiolipin Biosynthesis CL(i-12:0/i-20:0/a-13:0/i-17:0) (SMP53676); Cardiolipin Biosynthesis CL(i-12:0/i-20:0/a-13:0/i-18:0) (SMP53677); Cardiolipin Biosynthesis CL(i-12:0/i-20:0/a-13:0/i-19:0) (SMP53678); Cardiolipin Biosynthesis CL(i-12:0/i-20:0/a-13:0/i-20:0) (SMP53679); Cardiolipin Biosynthesis CL(i-12:0/i-20:0/a-13:0/i-21:0) (SMP53680); Cardiolipin Biosynthesis CL(i-12:0/i-20:0/a-13:0/i-22:0) (SMP53681); Cardiolipin Biosynthesis CL(i-12:0/i-20:0/a-13:0/i-24:0) (SMP53682); Cardiolipin Biosynthesis CL(i-12:0/i-20:0/a-15:0/18:2(9Z,11Z)) (SMP53683); Cardiolipin Biosynthesis CL(i-12:0/i-20:0/a-15:0/a-13:0) (SMP53684); Cardiolipin Biosynthesis CL(i-12:0/i-20:0/a-15:0/a-15:0) (SMP53685); Cardiolipin Biosynthesis CL(i-12:0/i-20:0/a-15:0/a-17:0) (SMP53686); Cardiolipin Biosynthesis CL(i-12:0/i-20:0/a-15:0/a-21:0) (SMP53687); Cardiolipin Biosynthesis CL(i-12:0/i-20:0/a-15:0/a-25:0) (SMP53688); Cardiolipin Biosynthesis CL(i-12:0/i-20:0/a-15:0/i-12:0) (SMP53689); Cardiolipin Biosynthesis CL(i-12:0/i-20:0/a-15:0/i-13:0) (SMP53690); Cardiolipin Biosynthesis CL(i-12:0/i-20:0/a-15:0/i-14:0) (SMP53691); Cardiolipin Biosynthesis CL(i-12:0/i-20:0/a-15:0/i-15:0) (SMP53692); Cardiolipin Biosynthesis CL(i-12:0/i-20:0/a-15:0/i-16:0) (SMP53693); Cardiolipin Biosynthesis CL(i-12:0/i-20:0/a-15:0/i-17:0) (SMP53694); Cardiolipin Biosynthesis CL(i-12:0/i-20:0/a-15:0/i-18:0) (SMP53695); Cardiolipin Biosynthesis CL(i-12:0/i-20:0/a-15:0/i-19:0) (SMP53696); Cardiolipin Biosynthesis CL(i-12:0/i-20:0/a-15:0/i-20:0) (SMP53697); Cardiolipin Biosynthesis CL(i-12:0/i-20:0/a-15:0/i-21:0) (SMP53698); Cardiolipin Biosynthesis CL(i-12:0/i-20:0/a-15:0/i-22:0) (SMP53699); Cardiolipin Biosynthesis CL(i-12:0/i-20:0/a-15:0/i-24:0) (SMP53700); Cardiolipin Biosynthesis CL(i-12:0/i-20:0/a-17:0/18:2(9Z,11Z)) (SMP53701); Cardiolipin Biosynthesis CL(i-12:0/i-20:0/a-17:0/a-15:0) (SMP53702); Cardiolipin Biosynthesis CL(i-12:0/i-20:0/a-17:0/a-17:0) (SMP53703); Cardiolipin Biosynthesis CL(i-12:0/i-20:0/a-17:0/a-21:0) (SMP53704); Cardiolipin Biosynthesis CL(i-12:0/i-20:0/a-17:0/a-25:0) (SMP53705); Cardiolipin Biosynthesis CL(i-12:0/i-20:0/a-17:0/i-12:0) (SMP53706); Cardiolipin Biosynthesis CL(i-12:0/i-20:0/a-17:0/i-13:0) (SMP53707); Cardiolipin Biosynthesis CL(i-12:0/i-20:0/a-17:0/i-14:0) (SMP53708); Cardiolipin Biosynthesis CL(i-12:0/i-20:0/a-17:0/i-15:0) (SMP53709); Cardiolipin Biosynthesis CL(i-12:0/i-20:0/a-17:0/i-16:0) (SMP53710); Cardiolipin Biosynthesis CL(i-12:0/i-20:0/a-17:0/i-17:0) (SMP53711); Cardiolipin Biosynthesis CL(i-12:0/i-20:0/a-17:0/i-18:0) (SMP53712); Cardiolipin Biosynthesis CL(i-12:0/i-20:0/a-17:0/i-19:0) (SMP53713); Cardiolipin Biosynthesis CL(i-12:0/i-20:0/a-17:0/i-20:0) (SMP53714); Cardiolipin Biosynthesis CL(i-12:0/i-20:0/a-17:0/i-21:0) (SMP53715); Cardiolipin Biosynthesis CL(i-12:0/i-20:0/a-17:0/i-22:0) (SMP53716); Cardiolipin Biosynthesis CL(i-12:0/i-20:0/a-17:0/i-24:0) (SMP53717); Cardiolipin Biosynthesis CL(i-12:0/i-20:0/a-21:0/18:2(9Z,11Z)) (SMP53718); Cardiolipin Biosynthesis CL(i-12:0/i-20:0/a-21:0/a-13:0) (SMP53719); Cardiolipin Biosynthesis CL(i-12:0/i-20:0/a-21:0/a-15:0) (SMP53720); Cardiolipin Biosynthesis CL(i-12:0/i-20:0/a-21:0/a-17:0) (SMP53721); Cardiolipin Biosynthesis CL(i-12:0/i-20:0/a-21:0/a-21:0) (SMP53722); Cardiolipin Biosynthesis CL(i-12:0/i-20:0/a-21:0/a-25:0) (SMP53723); Cardiolipin Biosynthesis CL(i-12:0/i-20:0/a-21:0/i-12:0) (SMP53724); Cardiolipin Biosynthesis CL(i-12:0/i-20:0/a-21:0/i-13:0) (SMP53725); Cardiolipin Biosynthesis CL(i-12:0/i-20:0/a-21:0/i-14:0) (SMP53726); Cardiolipin Biosynthesis CL(i-12:0/i-20:0/a-21:0/i-15:0) (SMP53727)